Starch and sucrose metabolism in Vibrio parahaemolyticus RIMD 2210633
Subsystem of AGORA2 Vibrio parahaemolyticus RIMD 2210633, a genome-scale metabolic model of Vibrio parahaemolyticus RIMD 2210633, version 2.01. It holds 15 reactions and 14 genes.

reaction | equation | compartment | EC | gene rule | PMID
AMALT1: Amylomaltase (maltotriose) | Maltose + maltotriose => D-glucose + Maltotetraose | cytosol | 2.4.1.25 | g.421.peg.3803 | -
AMALT2: Amylomaltase (maltotetraose) | Maltose + Maltotetraose => D-glucose + maltopentaose | cytosol | 2.4.1.25 | g.421.peg.3803 | -
AMALT3: Amylomaltase (maltopentaose) | Maltose + maltopentaose => D-glucose + Maltohexaose | cytosol | 2.4.1.25 | g.421.peg.3803 | -
AMALT4: Amylomaltase (maltohexaose) | Maltose + Maltohexaose => D-glucose + maltoheptaose | cytosol | 2.4.1.25 | g.421.peg.3803 | -
BGLA: 1,4-beta-D-Glucan glucohydrolase | cellobiose + H2O => 2 D-glucose | cytosol | 3.2.1.21 | g.421.peg.2894 | -
CELLBK: beta-glucoside kinase, cellobiose kinase | ATP + cellobiose => 6-Phospho-beta-D-glucosyl-(1,4)-D-glucose + ADP + H+ | cytosol | - | g.421.peg.4350 | -
GLCS1: glycogen synthase (ADPGlc) | ADP alpha-D-glucoside(2-) => ADP + Glycogen + H+ | cytosol | 2.4.1.21 | g.421.peg.4018 | -
GLCP: glycogen phosphorylase | Glycogen + phosphate => D-Glucose 1-phosphate | cytosol | - | g.421.peg.3845 | -
G16BPSi: 3 phospho D glyceroyl phosphate alpha D glucose 1 phosphate 6 phosphotransferase | 3-Phospho-D-glyceroyl phosphate + D-Glucose 1-phosphate => 3-Phospho-D-glycerate + Alpha-D-Glucose 1,6-bisphosphate | cytosol | - | g.421.peg.1388 | -
G1PPTi: D Glucose 1 phosphate D glucose 1 phosphate 6 phosphotransferase irreversible | 2 D-Glucose 1-phosphate + H+ => Alpha-D-Glucose 1,6-bisphosphate + D-glucose | cytosol | - | g.421.peg.2612 or g.421.peg.4419 | -
MALT: Alpha-Glucosidase | H2O + Maltose => 2 D-glucose | cytosol | 3.2.1.20 | g.421.peg.1100 | -
MALT6PH: maltose-6-phosphate hydrolase | H2O + Maltose 6-phosphate => D-Glucose 6-phosphate + D-glucose | cytosol | 3.2.1.122 | - | -
MALTATr: maltose O-acetyltransferase | Acetyl-CoA + Maltose <=> Acetyl-maltose + CoA | cytosol | 2.3.1.79 | g.421.peg.3433 | -
TRE6PH: trehalose-6-phosphate hydrolase | H2O + alpha,alpha-Trehalose 6-phosphate => D-Glucose 6-phosphate + D-glucose | cytosol | 3.2.1.93 | g.421.peg.4644 | -
UDPGP: UDPglucose Pyrophosphohydrolase | H2O + UDPglucose => D-Glucose 1-phosphate + 2 H+ + UMP | cytosol | 3.6.1.45, 3.6.1.8, 3.6.1.9 | g.421.peg.934 or g.421.peg.2735 or g.421.peg.4650 | -

Genes: g.421.peg.3803, g.421.peg.2894, g.421.peg.4350, g.421.peg.1388, g.421.peg.2612, g.421.peg.4419, g.421.peg.3845, g.421.peg.4018, g.421.peg.1100, g.421.peg.3433, g.421.peg.4644, g.421.peg.934, g.421.peg.2735, g.421.peg.4650